m9-EX_glyc_e:5.0-deletion_Ar1_Ar2Context_Model (extrevaro/e-merlin): Folate Metabolism
Organism: Escherichia coli str. K-12 substr. MG1655
6 reactions and 8 genes.
The model file names no subsystems; reactions are grouped by the subsystem or pathway that their identifiers have in BiGG, VMH, KEGG or MetaCyc, so a group may be only a fragment of its pathway.

reaction | equation | compartment | EC | gene rule | PMID
GCALDD: Glycolaldehyde dehydrogenase | Glycolaldehyde + H2O + NAD+ => Glycolate C2H3O3 + 2 H+ + NADH | cytosol | 1.2.1.21 | aldA [b1415] | -
GLYCL: Glycine Cleavage System | Glycine + NAD+ + 5,6,7,8-Tetrahydrofolate => CO2 + 5,10-Methylenetetrahydrofolate + NADH + Ammonium | cytosol | 1.4.4.2, 1.8.1.4, 2.1.2.10 | lpd [b0116] and gcvP [b2903] and gcvH [b2904] and gcvT [b2905] | -
MTHFD: Methylenetetrahydrofolate dehydrogenase (NADP) | 5,10-Methylenetetrahydrofolate + NADP+ <=> 5,10-Methenyltetrahydrofolate + NADPH | cytosol | 1.5.1.5 | folD [b0529] | -
MTHFC: Methenyltetrahydrofolate cyclohydrolase | H2O + 5,10-Methenyltetrahydrofolate <=> 10-Formyltetrahydrofolate + H+ | cytosol | 1.5.1.15, 3.5.4.9 | folD [b0529] | -
THFAT: Tetrahydrofolate aminomethyltransferase | H2O + 5,10-Methenyltetrahydrofolate => 5-Formyltetrahydrofolate + H+ | cytosol | 2.1.2.10 | glyA [b2551] | -
MTHFR2: 5,10-methylenetetrahydrofolate reductase (NADH) | 2 H+ + 5,10-Methylenetetrahydrofolate + NADH => 5-Methyltetrahydrofolate + NAD+ | cytosol | 1.5.1.20 | metF [b3941] | -

Genes: aldA, lpd, gcvP, gcvH, gcvT, folD, metF, glyA